iCTH725 (maranasgroup/iCTH669): Exchange Flux
Organism: an organism or community that the file does not name
1 reaction.
The model file names no subsystems; reactions are grouped by the subsystem or pathway that their identifiers have in BiGG, VMH, KEGG or MetaCyc, so a group may be only a fragment of its pathway.

Boundary reactions, cytosol, leaves the system: Alanyl-glycerol teichoic acid.